One subsystem of AGORA2 Escherichia coli KTE128, a genome-scale metabolic model of Escherichia coli KTE128, version 2.01: 5 reactions and 8 genes.

reaction | equation | compartment | EC | gene rule | PMID
Propanoate:CoA ligase (AMP-forming) irreversible | ATP + proton + Propionate => Propinol adenylate + Diphosphate | cytosol | - | WP_000078200.1 or WIQ_RS02370 | -
Propinol Adenylate:Coa Ligase (AMP-Forming) Ec:6.2.1.17 Ec:6.2.1.1 | Propinol adenylate + Coenzyme A <=> AMP + proton + Propanoyl-CoA | cytosol | 6.2.1.17 | WP_000078200.1 or WIQ_RS02370 | -
ATP:(R)-Glycerate 3-Phosphotransferase Ec:2.7.1.31 | ATP + D-glycerate => 3-Phospho-D-glycerate + ADP + proton | cytosol | 2.7.1.31 | (WP_001309311.1 or WIQ_RS20470) or (WIQ_RS10940 or WP_001302086.1 or WIQ_RS14845) | -
Isocitrate:NADP+ Oxidoreductase (Decarboxylating) Ec:1.1.1.42 | Isocitrate + Nicotinamide adenine dinucleotide phosphate <=> oxalatosuccinate(3-) + proton + Nicotinamide adenine dinucleotide phosphate - reduced | cytosol | 1.1.1.42 | WIQ_RS16990 | -
Oxalosuccinate:NADP+ Oxidoreductase (Decarboxylating) Ec:1.1.1.42 | oxalatosuccinate(3-) + proton => 2-Oxoglutarate + Carbon dioxide | cytosol | 1.1.1.42 | WIQ_RS16990 | -

Subsystem: Unassigned